# Biosynthesis of Siderophore Group Nonribosomal Peptides (SMP0377955)

Organism: Escherichia coli str. K-12 substr. MG1655
Category: Metabolite Pathway / Metabolic
Propagated by homology from SMP0000783

## Summary
2,3-Dihydroxybenzoate is created from chorismate through isochorismate and 2,3-dihydroxy-2,3-dihydrobenzoate. The biosynthesis of 2,3-dihydroxybenzoate starts from chorismate being converted into isochorismate through isochorismate synthase entC. The N-terminal isochorismate lyase domain of EntB adds hydrogen to the pyruvate group of isochorismate to create 2,3-dihydro-2,3-dihydroxybenzoate. this latter compound to 2,3-dihydroxybenzoate is then converted by the catalyzation of EntA dehydrogenase. This compound then interacts with L-serine and ATP through the enterobactin synthase protein complex resulting in the production of enterobactin. Enterobactin is exported into the periplasmic space through the enterobactin exporter entS. Enterobactin is then exported into the environment through the outer membrane protein TolC. In the environment, enterobactin reacts with iron to produce ferric enterobactin. It is then imported into the periplasmic space through a ferric enterobactin outer membrane transport complex. Ferric enterobactin continues it's journey and enters the cytoplasm via a ferric enterobactin ABC transporter. Once inside the cytoplasm, ferric enterobactin spontaneously releases the iron ion from the enterobactin. Alternatively, it can react with water through an enterochelin esterase resulting in the release of 2,3-dihydroxybenzoylserine, Fe3+, and hydrogen ions.